Organism: Bos taurus
Category: Metabolite Pathway / Metabolic
Propagated by homology from SMP0022905

Summary
A triglyceride (TG, triacylglycerol, TAG, or triacylglyceride) is an ester derived from glycerol and three fatty acids. Triglycerides are the main constituents of body fat in humans and other animals, as well as vegetable fat. They are also present in the blood to enable the bidirectional transference of adipose fat and blood glucose from the liver, and are a major component of human skin oils. (Wikipedia) De novo biosynthesis of triglycerides is also known as the phosphatidic acid pathway, and it is mainly associated with the liver and adipose tissue. All membrane-localized enzymes are coloured dark green in the image. First, dihydroxyacetone phosphate (or glycerone phosphate) from glycolysis is used by the cytosolic enzyme glycerol-3-phosphate dehydrogenase [NAD(+)] to synthesize sn-glycerol 3-phosphate. Second, the mitochondrial outer membrane enzyme glycerol-3-phosphate acyltransferase esterifies an acyl-group to the sn-1 position of sn-glycerol 3-phosphate to form 1-acyl-sn-glycerol 3-phosphate (lysophosphatidic acid or LPA). The next three steps are localized to the endoplasmic reticulum membrane. The enzyme 1-acyl-sn-glycerol-3-phosphate acyltransferase converts LPA into phosphatidic acid (1,2-diacyl-sn-glycerol 3-phosphate) by esterifying an acyl-group to the sn-2 position of the glycerol backbone. Next, magnesium-dependent phosphatidate phosphatase catalyzes the conversion of phosphatidic acid into diacylglycerol. Last, the enzyme diacylglycerol O-acyltransferase synthesizes triacylglycerol from diacylglycerol and a fatty acyl-CoA.

Reactions among these elements
1. Dihydroxyacetone phosphate + NADH => Glycerol 3-phosphate + NAD; enzyme: Glycerol-3-phosphate dehydrogenase [NAD(+)], cytoplasmic (GPD1)
2. Gondoyl-CoA + Glycerol 3-phosphate => Coenzyme A + LysoPA(20:1(11Z)/0:0); enzyme: Glycerol-3-phosphate acyltransferase (GNPAT)
3. LysoPA(20:1(11Z)/0:0) + α-Linolenoyl-CoA => Coenzyme A + PA(20:1(11Z)/18:3(9Z,12Z,15Z)); enzyme: 1-Acyl-sn-glycerol-3-phosphate acyltransferase
4. PA(20:1(11Z)/18:3(9Z,12Z,15Z)) + Water => DG(20:1(11Z)/18:3(9Z,12Z,15Z)/0:0) + Phosphate; enzyme: Phosphatidate phosphatase
5. DG(20:1(11Z)/18:3(9Z,12Z,15Z)/0:0) + Docosadienoyl-CoA => TG(20:1(11Z)/18:3(9Z,12Z,15Z)/22:2(13Z,16Z)) + Coenzyme A; enzyme: Diacylglycerol O-acyltransferase

Proteins
Glycerol-3-phosphate dehydrogenase [NAD(+)], cytoplasmic (GPD1, Q5EA88)

Metabolites
Coenzyme A; DG(20:1(11Z)/18:3(9Z,12Z,15Z)/0:0); Dihydroxyacetone phosphate; Docosadienoyl-CoA; Glycerol 3-phosphate; Gondoyl-CoA; Hydrogen Ion; LysoPA(20:1(11Z)/0:0); NAD; NADH; PA(20:1(11Z)/18:3(9Z,12Z,15Z)); Phosphate; TG(20:1(11Z)/18:3(9Z,12Z,15Z)/22:2(13Z,16Z)); Water; α-Linolenoyl-CoA

References
PMID 16305752, PMID 16276094, PMID 11860120, PMID 19393038, PMID 11827942, PMID 12077321

Pathway: De Novo Triacylglycerol Biosynthesis TG(20:1(11Z)/18:3(9Z,12Z,15Z)/22:2(13Z,16Z)) (SMP0155532)